m9-EX_glc__D_e10.0-EX_gly_e3.33Context_Model (extrevaro/e-merlin): Intracellular demand
Organism: Escherichia coli str. K-12 substr. MG1655
4 reactions.
The model file names no subsystems; reactions are grouped by the subsystem or pathway that their identifiers have in BiGG, VMH, KEGG or MetaCyc, so a group may be only a fragment of its pathway.

Boundary reactions, cytosol, leaves the system: P-Cresol; 5'-deoxyribose; S-Adenosyl-4-methylthio-2-oxobutanoate; (2R,4S)-2-methyl-2,3,3,4-tetrahydroxytetrahydrofuran.